657317.3 (emmamglass/PATHGENN): Purine metabolism
Organism: Agathobacter rectalis M104/1
64 reactions and 83 genes.
The model file names no subsystems; reactions are grouped by the subsystem or pathway that their identifiers have in BiGG, VMH, KEGG or MetaCyc, so a group may be only a fragment of its pathway.
Identifiers like blq:L21SP5_03320 are KEGG genes, often of other species, which seem to stand in for this genome's matching genes.

1. Adenylate Cyclase, Nucleus (rxn35429_c), EC 4.6.1.1
   ATP → cAMP + PPi + H+  (cytosol)
   Genes: blq:L21SP5_03320 or lfs:HFV01_24045 or capr:EQM14_05670 or add:HUW48_09885 or cap:CLDAP_05270 or scl:sce3998 or aba:Acid345_2395 or lbo:LBWT_16550 or bof:FQV39_14950 or rga:RGR602_CH00817 or ert:EUR_20150 or sat:SYN_01428 or ter:Tery_3412 or doe:DENOEST_3359 or dba:Dbac_0632 or arp:NIES39_E02730

2. Adenosine 3',5'-Phosphate 5'-Nucleotidohydrolase, Nucleus (rxn35432_c), EC 3.1.4.17, 3.1.4.53
   H2O + cAMP → AMP + H+  (cytosol)
   Genes: fsy:FsymDg_2862 or scl:sce3957

3. Guanylate Cyclase, Nucleus (rxn35443_c), EC 4.6.1.1, 4.6.1.2
   GTP → cGMP + PPi + H+  (cytosol)
   Genes: blq:L21SP5_03320 or lfs:HFV01_24045 or capr:EQM14_05670 or add:HUW48_09885 or cap:CLDAP_05270 or scl:sce3998 or aba:Acid345_2395 or lbo:LBWT_16550 or bof:FQV39_14950 or rga:RGR602_CH00817 or ert:EUR_20150 or sat:SYN_01428 or ter:Tery_3412 or doe:DENOEST_3359 or dba:Dbac_0632 or arp:NIES39_E02730

4. Diphosphate 5-Phospho-Alpha-D-Ribosyltransferase (rxn32386_c), EC 2.4.2.22, 2.4.2.7, 2.4.2.8
   Guanine + PRPP → GMP + PPi + H+  (cytosol)
   Genes: syf:Synpcc7942_2454 or ere:EUBREC_0534 or era:ERE_07080 or ere:EUBREC_1763

5. Guanylate Kinase (rxn32176_c), EC 2.7.4.8
   ATP + H+ + GMP ⇌ GDP + ADP  (cytosol)
   Genes: bpb:bpr_II381 or ert:EUR_05360 or ere:EUBREC_1673 or era:ERE_16430 or rim:ROI_22230

6. 5'-AMP nucleotidase (rxn30908_c), EC 3.1.3.5
   H2O + GMP ⇌ Phosphate + Guanosine  (cytosol)
   Genes: gpa:GPA_27650

7. 1-(5'-Phosphoribosyl)-5-Amino-4-Imidazolecarboxamide:Pyrophosphate Phosphoribosyltransferase (rxn03039_c), EC 2.4.2.7
   5-Amino-4-imidazolecarboxyamide + PRPP → AICAR + PPi + H+  (cytosol)
   Genes: syf:Synpcc7942_2454 or era:ERE_07080

8. 6-N-(1,2-Dicarboxyethyl)Amp Amp-Lyase (rxn35698_c), EC 4.3.2.2
   SAICAR ⇌ Fumarate + AICAR  (cytosol)
   Genes: ere:EUBREC_1528

9. 6-N-(1,2-dicarboxyethyl)AMP AMP-lyase (rxn27708_c), EC 4.3.2.2
   Adenylosuccinate ⇌ AMP + Fumarate  (cytosol)
   Genes: ere:EUBREC_1528

10. 10-Formyltetrahydrofolate:5'-phosphoribosyl-5-amino-4- (rxn27692_c), EC 2.1.2.3
   10-Formyltetrahydrofolate + AICAR ⇌ Tetrahydrofolate + FAICAR  (cytosol)
   Genes: era:ERE_05550

11. Phosphoribosylglycinamide Formyltransferase (rxn32750_c), EC 2.1.2.2
   10-Formyltetrahydrofolate + GAR ⇌ H+ + Tetrahydrofolate + N-Formyl-GAR  (cytosol)
   Genes: era:ERE_20190

12. Phosphoribosylformylglycinamidine Synthase (rxn32174_c), EC 6.3.5.3
   N-Formyl-GAR + H2O + ATP + L-Glutamine → ADP + Phosphate + L-Glutamate + H+ + 5'-Phosphoribosylformylglycinamidine  (cytosol)
   Genes: era:ERE_15670 or hco:LOKO_01542

13. Phosphoribosylformylglycinamidine Cyclo-Ligase (rxn32851_c), EC 6.3.3.1
   5'-Phosphoribosylformylglycinamidine + ATP ⇌ AIR + ADP + Phosphate + H+  (cytosol)
   Genes: erm:EYR00_11420 or ere:EUBREC_1125 or clt:CM240_2724

14. IMP 1,2-hydrolase (decyclizing) (rxn30710_c), EC 2.1.2.3, 3.5.4.10
   FAICAR → H2O + IMP  (cytosol)
   Genes: ere:EUBREC_1566 or era:ERE_05550

15. ADENYLOSUCCINATE-SYNTHASE-RXN (rxn27686_c), EC 6.3.4.4
   IMP + GTP + L-Aspartate → Adenylosuccinate + Phosphate + GDP + 2 H+  (cytosol)
   Genes: era:ERE_20380 or era:ERE_30490

16. IMP dehydrogenase (rxn27944_c), EC 1.1.1.205
   H2O + NAD + IMP ⇌ XMP + NADH + H+  (cytosol)
   Genes: ere:EUBREC_2545

17. Gmp Synthetase (rxn27919_c), EC 6.3.4.1, 6.3.5.2
   ATP + NH3 + XMP → PPi + AMP + 3 H+ + GMP  (cytosol)
   Genes: era:ERE_23700 or chv:CHELV3228_0390

18. GMP synthase (rxn38134_c), EC 6.3.5.2
   H2O + ATP + L-Glutamine + XMP → PPi + AMP + L-Glutamate + 3 H+ + GMP  (cytosol)
   Genes: era:ERE_23700 or chv:CHELV3228_0390

19. Xanthosine 5'-Phosphate Phosphohydrolase (rxn33762_c), EC 3.1.3.5
   H2O + XMP → Phosphate + Xanthosine  (cytosol)
   Genes: gpa:GPA_27650

20. 5'-AMP nucleotidase (rxn30907_c), EC 3.1.3.5, 3.1.3.99
   H2O + IMP ⇌ Phosphate + Inosine  (cytosol)
   Genes: gpa:GPA_27650

21. Adenosine Deaminase (rxn31942_c), EC 3.5.4.4
   H2O + H+ + Adenosine ⇌ Inosine + NH3  (cytosol)
   Genes: era:ERE_04890

22. APS:ATP adenylyltransferase (rxn35431_c), EC 2.7.7.53
   APS + ATP → Sulfate + AppppA + H+  (cytosol)
   Genes: pyn:PNA2_1521

23. P1,P4-Bis(5'-Adenosyl)-Tetraphosphate Adenylohydrolase (rxn00133_c), EC 3.6.1.17, 3.6.1.61
   H2O + AppppA ⇌ ATP + AMP + H+  (cytosol)
   Genes: tos:Theos_0154

24. ADP:ATP adenylyltransferase (rxn35428_c), EC 2.7.7.53
   ATP + ADP → Phosphate + H+ + AppppA  (cytosol)
   Genes: pyn:PNA2_1521

25. Gtp Diphosphokinase (rxn33193_c), EC 2.7.6.5
   ATP + GTP ⇌ Guanosine 5'-triphosphate,3'-diphosphate + AMP + 2 H+  (cytosol)
   Genes: era:ERE_20560 or ere:EUBREC_2931 or ere:EUBREC_2563

26. Guanosine-5'-Triphosphate,3'-Diphosphate Pyrophosphatase (rxn33412_c), EC 3.6.1.11, 3.6.1.40
   H2O + Guanosine 5'-triphosphate,3'-diphosphate → Phosphate + H+ + Guanosine 3',5'-bis(diphosphate)  (cytosol)
   Genes: thet:F1847_00030

27. Guanosine-3',5'-bis(diphosphate) 3'-pyrophosphohydrolase (rxn33062_c), EC 3.1.7.2
   Guanosine 3',5'-bis(diphosphate) + H2O → PPi + GDP  (cytosol)
   Genes: ere:EUBREC_2931

28. 3.6.4.9-RXN (rxn38233_c), EC 3.6.1.15, 3.6.1.3, 3.6.1.5
   H2O + ATP → ADP + Phosphate + H+  (cytosol)
   Genes: afl:Aflv_1218 or dvl:Dvul_0060 or era:ERE_23740 or aaxa:NCTC10138_00241 or kzo:NCTC404_01161 or fae:FAES_pFAES01112 or bri:FDF13_04315

29. 2'-Deoxyguanosine 5'-diphosphate:oxidized-thioredoxin (rxn30429_c), EC 1.17.4.1
   GDP + trdrd ⇌ H2O + dGDP + trdox  (cytosol)
   Genes: hdh:G5B40_05200 or bdo:EL88_08920 or saf:SULAZ_0115

30. Dgmp Phosphotransferase (rxn32939_c), EC 2.7.4.12, 2.7.4.8
   dGMP + ATP + H+ ⇌ dGDP + ADP  (cytosol)
   Genes: bpb:bpr_II381 or ert:EUR_05360 or ere:EUBREC_1673 or era:ERE_16430 or rim:ROI_22230

31. dATP:pyruvate O2-phosphotransferase (rxn35430_c), EC 2.7.1.40
   Phosphoenolpyruvate + H+ + dGDP ⇌ Pyruvate + dGTP  (cytosol)
   Genes: era:ERE_13640

32. GTP:pyruvate 2-O-phosphotransferase (rxn35442_c), EC 2.7.1.40
   GDP + Phosphoenolpyruvate + H+ ⇌ Pyruvate + GTP  (cytosol)
   Genes: era:ERE_13640

33. dATP:pyruvate 2-O-phosphotransferase (rxn35439_c), EC 2.7.1.40
   Phosphoenolpyruvate + H+ + dADP ⇌ Pyruvate + dATP  (cytosol)
   Genes: era:ERE_13640

34. 2'-Deoxyguanosine 5'-triphosphate diphosphohydrolase (rxn32974_c), EC 3.6.1.-, 3.6.1.19
   H2O + dGTP → PPi + 2 H+ + dGMP  (cytosol)
   Genes: ntr:B0W44_04475 or era:ERE_21830 or pbq:C3V37_07720

35. 2'-Deoxyguanosine 5'-monophosphate phosphohydrolase (rxn32378_c), EC 3.1.3.5
   H2O + dGMP → Phosphate + Deoxyguanosine  (cytosol)
   Genes: gpa:GPA_27650

36. dGTP triphosphohydrolase (rxn01352_c), EC 3.1.5.1
   H2O + dGTP ⇌ Deoxyguanosine + H+ + Triphosphate  (cytosol)
   Genes: ert:EUR_27650

37. 2'-Deoxyadenosine 5'-diphosphate:oxidized-thioredoxin (rxn30428_c), EC 1.17.4.1
   ADP + trdrd ⇌ dADP + H2O + trdox  (cytosol)
   Genes: hdh:G5B40_05200 or bdo:EL88_08920 or saf:SULAZ_0115

38. Atp:Damp Phosphotransferase (rxn32473_c), EC 2.7.4.11, 2.7.4.3
   ATP + H+ + dAMP ⇌ ADP + dADP  (cytosol)
   Genes: ere:EUBREC_0438

39. Glutamine Ribosylpyrophosphate 5-Phosphate Amidotransferase (rxn28100_c), EC 2.4.2.14
   H2O + L-Glutamine + PRPP → PPi + L-Glutamate + H+ + 5-Phosphoribosylamine  (cytosol)
   Genes: ere:EUBREC_1527

40. Phosphoribosylglycinamide Synthetase (rxn27916_c), EC 6.3.4.13
   Glycine + 5-Phosphoribosylamine + ATP → GAR + ADP + Phosphate + H+  (cytosol)
   Genes: era:ERE_20180

41. Sulfate Adenylyltransferase (rxn33490_c), EC 2.7.7.4
   PPi + APS → ATP + Sulfate  (cytosol)
   Genes: brk:CWS35_01960 or ctyk:CTK_C12920 or ert:EUR_26620 or gbm:Gbem_1629 or tmo:TMO_0687 or ere:EUBREC_2469 or rpe:RPE_1761 or maqu:Maq22A_c18930 or bcee:V568_102001 or bja:bll1475

42. Adenylylsulfate Kinase (rxn27688_c), EC 2.7.1.25
   ATP + APS ⇌ 3-phosphoadenylylsulfate + ADP + H+  (cytosol)
   Genes: brk:CWS35_01960 or ctyk:CTK_C12920 or tmo:TMO_0687 or rpe:RPE_1761 or bcee:V568_102001 or bja:bll1475

43. Hypoxanthine Phosphoribosyltransferase (rxn32969_c), EC 2.4.2.8
   HYXN + PRPP → PPi + H+ + IMP  (cytosol)
   Genes: ere:EUBREC_0534

44. Xmp:Pyrophosphate Phosphoribosyltransferase (rxn33365_c), EC 2.4.2.22, 2.4.2.8
   XAN + PRPP → PPi + H+ + XMP  (cytosol)
   Genes: ere:EUBREC_0534 or ere:EUBREC_1763

45. Adp-Ribose Pyrophosphatase (rxn28560_c), EC 3.6.1.-, 3.6.1.13, 3.6.1.21
   ADPribose + H2O → AMP + 2 H+ + ribose-5-phosphate  (cytosol)
   Genes: bpb:bpr_I0221 or ert:EUR_17930

46. 2'-Deoxyinosine-5'-triphosphate pyrophosphohydrolase (rxn02518_c), EC 3.6.1.-, 3.6.1.19
   dITP + H2O → dIMP + PPi + 2 H+  (cytosol)
   Genes: ntr:B0W44_04475 or era:ERE_21830 or pbq:C3V37_07720

47. XTP pyrophosphohydrolase (rxn01962_c), EC 3.6.1.-, 3.6.1.19, 3.6.1.66
   XTP + H2O → PPi + 2 H+ + XMP  (cytosol)
   Genes: ntr:B0W44_04475 or era:ERE_21830 or pbq:C3V37_07720

48. GTP diphosphohydrolase (diphosphate-forming) (rxn33568_c), EC 3.6.1.19, 3.6.1.8
   H2O + GTP → PPi + 2 H+ + GMP  (cytosol)
   Genes: ntr:B0W44_04475 or era:ERE_21830 or pbq:C3V37_07720

49. Inosine 5'-triphosphate pyrophosphohydrolase (rxn32148_c), EC 3.6.1.-, 3.6.1.19, 3.6.1.8
   H2O + ITP → PPi + 2 H+ + IMP  (cytosol)
   Genes: ntr:B0W44_04475 or era:ERE_21830 or pbq:C3V37_07720

50. ATP:carbamate phosphotransferase (rxn37674_c), EC 2.7.2.2
   ADP + 2 H+ + Carbamoylphosphate → ATP + CO2 + NH3  (cytosol)
   Genes: era:ERE_08620

51. Phosphoribosylaminoimidazole-Succinocarboxamide Synthetase (rxn37546_c), EC 6.3.2.6
   5'-Phosphoribosyl-4-carboxy-5-aminoimidazole + ATP + L-Aspartate → SAICAR + ADP + Phosphate + 2 H+  (cytosol)
   Genes: era:ERE_15590

52. Deoxyguanosine:orthophosphate ribosyltransferase (rxn01446_c), EC 2.4.2.1, 2.4.2.4
   Guanine + deoxyribose-1-phosphate → Deoxyguanosine + Phosphate  (cytosol)
   Genes: era:ERE_04910

53. Deoxyinosine:orthophosphate ribosyltransferase (rxn01985_c), EC 2.4.2.1, 2.4.2.4
   HYXN + deoxyribose-1-phosphate → Phosphate + Deoxyinosine  (cytosol)
   Genes: era:ERE_04910

54. Deoxyadenosine Aminohydrolase (rxn32204_c), EC 3.5.4.4
   Deoxyadenosine + H2O + H+ ⇌ Deoxyinosine + NH3  (cytosol)
   Genes: era:ERE_04890

55. 5'-Nucleotidase (rxn31973_c), EC 3.1.3.5
   H2O + AMP → Phosphate + Adenosine  (cytosol)
   Genes: gpa:GPA_27650

56. Purine Nucleoside Phosphorylase (rxn30188_c), EC 2.4.2.1
   Phosphate + Adenosine ⇌ Adenine + Ribose 1-phosphate  (cytosol)
   Genes: era:ERE_04910

57. ADENPRIBOSYLTRAN-RXN (rxn38024_c), EC 2.4.2.7, 2.4.2.8
   PRPP + Adenine → PPi + AMP + H+  (cytosol)
   Genes: syf:Synpcc7942_2454 or ere:EUBREC_0534 or era:ERE_07080

58. Deoxyadenosine:orthophosphate ribosyltransferase (rxn01859_c), EC 2.4.2.1
   Adenine + deoxyribose-1-phosphate → Phosphate + Deoxyadenosine  (cytosol)
   Genes: era:ERE_04910

59. Inosine:Phosphate Alpha-D-Ribosyltransferase (rxn01358_c), EC 2.4.2.1, 2.4.2.15
   HYXN + Ribose 1-phosphate → Phosphate + Inosine  (cytosol)
   Genes: era:ERE_04910

60. Xanthosine:Orthophosphate Ribosyltransferase (rxn33382_c), EC 2.4.2.-, 2.4.2.1
   XAN + Ribose 1-phosphate → Xanthosine + Phosphate  (cytosol)
   Genes: era:ERE_04910

61. Purine Nucleoside Phosphorylase (rxn30189_c), EC 2.4.2.1, 2.4.2.15
   Guanine + Ribose 1-phosphate → Guanosine + Phosphate  (cytosol)
   Genes: era:ERE_04910

62. 2'-Deoxyadenosine 5'-monophosphate phosphohydrolase (rxn33474_c), EC 3.1.3.5
   dAMP + H2O → Phosphate + Deoxyadenosine  (cytosol)
   Genes: gpa:GPA_27650

63. Adenylokinase (rxn27685_c), EC 2.7.4.3
   ATP + AMP + H+ ⇌ 2 ADP  (cytosol)
   Genes: ere:EUBREC_0438

64. 5-carboxyamino-1-(5-phospho-D-ribosyl)imidazole carboxymutase (rxn05115_c), EC 5.4.99.18
   5'-Phosphoribosyl-4-carboxy-5-aminoimidazole → 5-phosphoribosyl-5-carboxyaminoimidazole + H+  (cytosol)
   Genes: era:ERE_07280